One subsystem of Path2Models BMID000000142571, a genome-scale metabolic model of Chlamydia trachomatis F/SotonF3: 3 reactions and 1 gene.
The model assigns no subsystems; reactions are grouped by the KEGG pathway of their KEGG reaction, so a group may be only a fragment of its pathway. Arrows are two-way because the pipeline did not curate directions.

- 4-methyl-2-oxopentanoate + L-glutamate <=> L-leucine zwitterion + 2-oxoglutarate in the intracellular. L-Leucine:2-oxoglutarate aminotransferase (EC 2.6.1.42, 2.6.1.6, 2.6.1.67), encoded by SOTONF3_00826. KEGG R01090.
- 3-methyl-2-oxobutanoate + L-glutamate <=> L-valine zwitterion + 2-oxoglutarate in the intracellular. L-Valine:2-oxoglutarate aminotransferase (EC 2.6.1.42, 2.6.1.6), encoded by SOTONF3_00826. KEGG R01214.
- 2-oxoglutarate + L-isoleucine zwitterion <=> (S)-3-methyl-2-oxovalerate + L-glutamate in the intracellular. L-Isoleucine:2-oxoglutarate aminotransferase (EC 2.6.1.42, 2.6.1.67), encoded by SOTONF3_00826. KEGG R02199.

Subsystem: Glucosinolate biosynthesis